Pathway: Metabolic pathways - Planktothrix rubescens (part 2 of 6)
KEGG pathway prun01100
Organism: Planktothrix rubescens (Prokaryotes > Bacteria > Cyanobacteriota > Planktothrix)
Projected from a reference pathway through KEGG orthologs, so not all of it need apply to this organism.

## Lysine biosynthesis, DAP aminotransferase pathway, aspartate => lysine (module M00527, complete in this genome)
Step 3: L-Aspartate 4-semialdehyde <=> (2S,4S)-4-Hydroxy-2,3,4,5-tetrahydrodipicolinate. L-Aspartate 4-semialdehyde + Pyruvate <=> (2S,4S)-4-Hydroxy-2,3,4,5-tetrahydrodipicolinate + H2O (R10147, EC 4.3.3.7). Catalysed by 4-hydroxy-tetrahydrodipicolinate synthase: dapA (PCC7821_04326).
Step 4: (2S,4S)-4-Hydroxy-2,3,4,5-tetrahydrodipicolinate <=> 2,3,4,5-Tetrahydrodipicolinate. 2,3,4,5-Tetrahydrodipicolinate + NAD+ + H2O <=> (2S,4S)-4-Hydroxy-2,3,4,5-tetrahydrodipicolinate + NADH + H+ (R04198, EC 1.17.1.8). Catalysed by 4-hydroxy-tetrahydrodipicolinate reductase: dapB (PCC7821_03967). Alternatively: 2,3,4,5-Tetrahydrodipicolinate + NADP+ + H2O <=> (2S,4S)-4-Hydroxy-2,3,4,5-tetrahydrodipicolinate + NADPH + H+ (R04199, EC 1.17.1.8). Catalysed by 4-hydroxy-tetrahydrodipicolinate reductase: dapB.
Step 5: 2,3,4,5-Tetrahydrodipicolinate <=> LL-2,6-Diaminoheptanedioate. LL-2,6-Diaminoheptanedioate + 2-Oxoglutarate <=> 2,3,4,5-Tetrahydrodipicolinate + L-Glutamate + H2O (R07613, EC 2.6.1.83). Catalysed by LL-diaminopimelate aminotransferase: dapL (PCC7821_01418), dapL1 (PCC7821_01505).
Step 6: LL-2,6-Diaminoheptanedioate <=> meso-2,6-Diaminoheptanedioate (R02735, EC 5.1.1.7). Catalysed by diaminopimelate epimerase: dapF (PCC7821_02619).
Step 7: meso-2,6-Diaminoheptanedioate <=> L-Lysine. meso-2,6-Diaminoheptanedioate <=> L-Lysine + CO2 (R00451, EC 4.1.1.20). Catalysed by diaminopimelate decarboxylase: lysA (PCC7821_04154).

## PreQ1 biosynthesis, GTP => 7-Aminomethyl-7-deazaguanine (module M00988, complete in this genome)
Step 1: GTP <=> Formamidopyrimidine nucleoside triphosphate. GTP + H2O <=> Formamidopyrimidine nucleoside triphosphate (R00428, EC 3.5.4.16). Catalysed by GTP cyclohydrolase IA: folE1 (PCC7821_01897), folE2 (PCC7821_03371).
Step 2: Formamidopyrimidine nucleoside triphosphate <=> 2,5-Diaminopyrimidine nucleoside triphosphate. Formamidopyrimidine nucleoside triphosphate + H2O <=> 2,5-Diaminopyrimidine nucleoside triphosphate + Formate (R05046, EC 3.5.4.16). Catalysed by GTP cyclohydrolase IA: folE1, folE2.
Step 3: 2,5-Diaminopyrimidine nucleoside triphosphate <=> 2,5-Diamino-6-(5'-triphosphoryl-3',4'-trihydroxy-2'-oxopentyl)-amino-4-oxopyrimidine (R05048, EC 3.5.4.16). Catalysed by GTP cyclohydrolase IA: folE1, folE2.
Step 4: 2,5-Diamino-6-(5'-triphosphoryl-3',4'-trihydroxy-2'-oxopentyl)-amino-4-oxopyrimidine <=> 7,8-Dihydroneopterin 3'-triphosphate. 7,8-Dihydroneopterin 3'-triphosphate + H2O <=> 2,5-Diamino-6-(5'-triphosphoryl-3',4'-trihydroxy-2'-oxopentyl)-amino-4-oxopyrimidine (R04639, EC 3.5.4.16). Catalysed by GTP cyclohydrolase IA: folE1, folE2.
Step 5: 7,8-Dihydroneopterin 3'-triphosphate <=> 6-Carboxy-5,6,7,8-tetrahydropterin. 7,8-Dihydroneopterin 3'-triphosphate + H2O <=> 6-Carboxy-5,6,7,8-tetrahydropterin + Acetaldehyde + Triphosphate (R09959, EC 4.1.2.50). Catalysed by 6-pyruvoyltetrahydropterin/6-carboxytetrahydropterin synthase: PTS (PCC7821_03228).
Step 6: 6-Carboxy-5,6,7,8-tetrahydropterin <=> 7-Carboxy-7-carbaguanine. 6-Carboxy-5,6,7,8-tetrahydropterin <=> 7-Carboxy-7-carbaguanine + Ammonia (R10002, EC 4.3.99.3). Catalysed by 7-carboxy-7-deazaguanine synthase: queE (PCC7821_01189).
Step 7: 7-Carboxy-7-carbaguanine <=> 7-Cyano-7-carbaguanine. 2 ATP + Ammonia + 7-Carboxy-7-carbaguanine <=> 2 AMP + 2 Diphosphate + 7-Cyano-7-carbaguanine (R09978, EC 6.3.4.20). Catalysed by 7-cyano-7-deazaguanine synthase: queC (PCC7821_02124).
Step 8: 7-Cyano-7-carbaguanine <=> 7-Aminomethyl-7-carbaguanine. 7-Aminomethyl-7-carbaguanine + 2 NADP+ <=> 7-Cyano-7-carbaguanine + 2 NADPH + 2 H+ (R07605, EC 1.7.1.13). Catalysed by 7-cyano-7-deazaguanine reductase: queF (PCC7821_00292).

## Citrate cycle, first carbon oxidation, oxaloacetate => 2-oxoglutarate (module M00010, complete in this genome)
Step 1: Oxaloacetate + Acetyl-CoA <=> Citrate. Citrate + CoA <=> Acetyl-CoA + H2O + Oxaloacetate (R00351, EC 2.3.3.5). Catalysed by 2-methylcitrate synthase: gltA (PCC7821_03958).
Step 2: Citrate <=> Isocitrate. Citrate <=> cis-Aconitate + H2O (R01325, EC 4.2.1.3). Catalysed by aconitate hydratase 2 / 2-methylisocitrate dehydratase: acnB (PCC7821_01648). Then: Isocitrate <=> cis-Aconitate + H2O (R01900, EC 4.2.1.3). Catalysed by aconitate hydratase 2 / 2-methylisocitrate dehydratase: acnB. Alternatively: Citrate <=> Isocitrate (R01324, EC 4.2.1.3). Catalysed by aconitate hydratase 2 / 2-methylisocitrate dehydratase: acnB.
Step 3: Isocitrate <=> 2-Oxoglutarate. Isocitrate + NADP+ <=> Oxalosuccinate + NADPH + H+ (R01899, EC 1.1.1.42). Catalysed by isocitrate dehydrogenase: icd (PCC7821_01635). Then: Oxalosuccinate <=> 2-Oxoglutarate + CO2 (R00268, EC 1.1.1.42). Catalysed by isocitrate dehydrogenase: icd. Alternatively: Isocitrate + NADP+ <=> 2-Oxoglutarate + CO2 + NADPH + H+ (R00267, EC 1.1.1.42). Catalysed by isocitrate dehydrogenase: icd.

## UDP-MurNAc biosynthesis, Fru-6P => UDP-MurNAc (module M00995, complete in this genome)
Step 1: D-Fructose 6-phosphate <=> D-Glucosamine 6-phosphate. L-Glutamine + D-Fructose 6-phosphate <=> L-Glutamate + D-Glucosamine 6-phosphate (R00768, EC 2.6.1.16). Catalysed by glutamine---fructose-6-phosphate transaminase (isomerizing): glmS (PCC7821_03759).
Step 2: D-Glucosamine 6-phosphate <=> alpha-D-Glucosamine 1-phosphate. alpha-D-Glucosamine 1-phosphate <=> D-Glucosamine 6-phosphate (R02060, EC 5.4.2.10). Catalysed by phosphoglucosamine mutase: glmM (PCC7821_00394), glmM (PCC7821_01240).
Step 3: alpha-D-Glucosamine 1-phosphate <=> N-Acetyl-alpha-D-glucosamine 1-phosphate. Acetyl-CoA + alpha-D-Glucosamine 1-phosphate <=> CoA + N-Acetyl-alpha-D-glucosamine 1-phosphate (R05332, EC 2.3.1.157). Catalysed by bifunctional UDP-N-acetylglucosamine pyrophosphorylase / glucosamine-1-phosphate N-acetyltransferase: glmU (PCC7821_02672).
Step 4: N-Acetyl-alpha-D-glucosamine 1-phosphate <=> UDP-N-acetyl-alpha-D-glucosamine. UTP + N-Acetyl-alpha-D-glucosamine 1-phosphate <=> Diphosphate + UDP-N-acetyl-alpha-D-glucosamine (R00416, EC 2.7.7.23). Catalysed by bifunctional UDP-N-acetylglucosamine pyrophosphorylase / glucosamine-1-phosphate N-acetyltransferase: glmU.
Step 5: UDP-N-acetyl-alpha-D-glucosamine <=> UDP-N-acetyl-3-(1-carboxyvinyl)-D-glucosamine. Phosphoenolpyruvate + UDP-N-acetyl-alpha-D-glucosamine <=> UDP-N-acetyl-3-(1-carboxyvinyl)-D-glucosamine + Orthophosphate (R00660, EC 2.5.1.7). Catalysed by UDP-N-acetylglucosamine 1-carboxyvinyltransferase: murA (PCC7821_04373).
Step 6: UDP-N-acetyl-3-(1-carboxyvinyl)-D-glucosamine <=> UDP-N-acetylmuramate. UDP-N-acetylmuramate + NAD+ <=> UDP-N-acetyl-3-(1-carboxyvinyl)-D-glucosamine + NADH + H+ (R03191, EC 1.3.1.98). Catalysed by UDP-N-acetylmuramate dehydrogenase: murB (PCC7821_01888). Alternatively: UDP-N-acetylmuramate + NADP+ <=> UDP-N-acetyl-3-(1-carboxyvinyl)-D-glucosamine + NADPH + H+ (R03192, EC 1.3.1.98). Catalysed by UDP-N-acetylmuramate dehydrogenase: murB.

## Tryptophan biosynthesis, chorismate => tryptophan (module M00023, complete in this genome)
Step 1: Chorismate <=> Anthranilate. Chorismate + Ammonia <=> Anthranilate + Pyruvate + H2O (R00985, EC 4.1.3.27). Catalysed by anthranilate synthase component I: trpE (PCC7821_00236); anthranilate synthase component II: trpG (PCC7821_01782). Alternatively: Chorismate + L-Glutamine <=> Anthranilate + Pyruvate + L-Glutamate (R00986, EC 4.1.3.27). Catalysed by anthranilate synthase component I: trpE; anthranilate synthase component II: trpG.
Step 2: Anthranilate <=> N-(5-Phospho-D-ribosyl)anthranilate. N-(5-Phospho-D-ribosyl)anthranilate + Diphosphate <=> Anthranilate + 5-Phospho-alpha-D-ribose 1-diphosphate (R01073, EC 2.4.2.18). Catalysed by anthranilate phosphoribosyltransferase: trpD (PCC7821_00952).
Step 3: N-(5-Phospho-D-ribosyl)anthranilate <=> 1-(2-Carboxyphenylamino)-1-deoxy-D-ribulose 5-phosphate (R03509, EC 5.3.1.24). Catalysed by phosphoribosylanthranilate isomerase: trpF (PCC7821_01792).
Step 4: 1-(2-Carboxyphenylamino)-1-deoxy-D-ribulose 5-phosphate <=> Indoleglycerol phosphate. 1-(2-Carboxyphenylamino)-1-deoxy-D-ribulose 5-phosphate <=> Indoleglycerol phosphate + CO2 + H2O (R03508, EC 4.1.1.48). Catalysed by indole-3-glycerol phosphate synthase: trpC (PCC7821_04516).
Step 5: Indoleglycerol phosphate <=> L-Tryptophan. L-Serine + Indoleglycerol phosphate <=> L-Tryptophan + D-Glyceraldehyde 3-phosphate + H2O (R02722, EC 4.2.1.20). Catalysed by tryptophan synthase alpha chain: trpA (PCC7821_01664); tryptophan synthase beta chain: trpB (PCC7821_00845).

## Threonine biosynthesis, aspartate => homoserine => threonine (module M00018, complete in this genome)
Step 1: L-Aspartate <=> 4-Phospho-L-aspartate. Reaction R00480 (lysC), as in step 1 of module M00527.
Step 2: 4-Phospho-L-aspartate <=> L-Aspartate 4-semialdehyde. Reaction R02291 (asd), as in step 2 of module M00527.
Step 3: L-Aspartate 4-semialdehyde <=> L-Homoserine. L-Homoserine + NAD+ <=> L-Aspartate 4-semialdehyde + NADH + H+ (R01773, EC 1.1.1.3). Catalysed by homoserine dehydrogenase: hom (PCC7821_00791). Alternatively: L-Homoserine + NADP+ <=> L-Aspartate 4-semialdehyde + NADPH + H+ (R01775, EC 1.1.1.3). Catalysed by homoserine dehydrogenase: hom.
Step 4: L-Homoserine <=> O-Phospho-L-homoserine. ATP + L-Homoserine <=> ADP + O-Phospho-L-homoserine (R01771, EC 2.7.1.39). Catalysed by homoserine kinase: thrB (PCC7821_03331).
Step 5: O-Phospho-L-homoserine <=> L-Threonine. O-Phospho-L-homoserine + H2O <=> L-Threonine + Orthophosphate (R01466, EC 4.2.3.1). Catalysed by threonine synthase: thrC (PCC7821_01568), thrC (PCC7821_01886).

## Adenine ribonucleotide degradation, AMP => Urate (module M00958, complete in this genome)
Step 1: AMP <=> IMP. Reaction R00181. No gene is listed for this step.
Step 2: IMP <=> Inosine. IMP + H2O <=> Inosine + Orthophosphate (R01126, EC 3.1.3.5). Catalysed by 5'/3'-nucleotidase: surE (PCC7821_03559), PCC7821_03579; 5'-nucleotidase / UDP-sugar diphosphatase: yfkN (PCC7821_01517), mggB (PCC7821_04736).
Step 3: From the substrate of step 1: AMP <=> Adenosine. AMP + H2O <=> Adenosine + Orthophosphate (R00183, EC 3.1.3.5). Catalysed by 5'/3'-nucleotidase: surE, PCC7821_03579; 5'-nucleotidase / UDP-sugar diphosphatase: yfkN, mggB.
Step 4: Adenosine <=> Inosine. Adenosine + H2O <=> Inosine + Ammonia (R01560, EC 3.5.4.4). Catalysed by adenosine deaminase: add (PCC7821_01398); purine-nucleoside/S-methyl-5'-thioadenosine phosphorylase / adenosine deaminase: PCC7821_02937.
Step 5: Inosine <=> Hypoxanthine. Inosine + Orthophosphate <=> Hypoxanthine + alpha-D-Ribose 1-phosphate (R01863, EC 2.4.2.1). Catalysed by purine-nucleoside/S-methyl-5'-thioadenosine phosphorylase / adenosine deaminase: PCC7821_02937.
Step 6: Hypoxanthine <=> Xanthine. Hypoxanthine + NAD+ + H2O <=> Xanthine + NADH + H+ (R01768, EC 1.17.1.4). Catalysed by xanthine dehydrogenase small subunit: XDH2 (PCC7821_02399); xanthine dehydrogenase large subunit: XDH (PCC7821_02400).
Step 7: Xanthine <=> Urate. Xanthine + NAD+ + H2O <=> Urate + NADH + H+ (R02103, EC 1.17.1.4). Catalysed by xanthine dehydrogenase small subunit: XDH2; xanthine dehydrogenase large subunit: XDH.

## Ornithine-ammonia cycle (module M00978, complete in this genome)
Step 1: Ammonia <=> L-Glutamine. ATP + L-Glutamate + Ammonia <=> ADP + Orthophosphate + L-Glutamine (R00253, EC 6.3.1.2). Catalysed by glutamine synthetase: glnA (PCC7821_04514).
Step 2: L-Glutamine <=> Carbamoyl phosphate. 2 ATP + L-Glutamine + HCO3- + H2O <=> 2 ADP + Orthophosphate + L-Glutamate + Carbamoyl phosphate (R00575, EC 6.3.5.5). Catalysed by carbamoyl-phosphate synthase large subunit: carB (PCC7821_03042); carbamoyl-phosphate synthase small subunit: carA (PCC7821_03236).
Step 3: Carbamoyl phosphate <=> L-Citrulline. Carbamoyl phosphate + L-Ornithine <=> Orthophosphate + L-Citrulline (R01398, EC 2.1.3.3). Catalysed by ornithine carbamoyltransferase: argF (PCC7821_02640).
Step 4: L-Citrulline <=> N-(L-Arginino)succinate. ATP + L-Citrulline + L-Aspartate <=> AMP + Diphosphate + N-(L-Arginino)succinate (R01954, EC 6.3.4.5). Catalysed by argininosuccinate synthase: argG (PCC7821_01979).
Step 5: N-(L-Arginino)succinate <=> L-Arginine. N-(L-Arginino)succinate <=> Fumarate + L-Arginine (R01086, EC 4.3.2.1). Catalysed by argininosuccinate lyase: argH (PCC7821_01450).
Step 6: L-Arginine <=> CO2 + Ammonia. L-Arginine + 2 H2O <=> L-Ornithine + CO2 + 2 Ammonia (R13308, EC 3.5.3.27). Catalysed by arginine dihydrolase / ornithine cyclodeaminase: PCC7821_02038.

## Ornithine biosynthesis, glutamate => ornithine (module M00028, complete in this genome)
Step 1: L-Glutamate <=> N-Acetyl-L-glutamate. Acetyl-CoA + L-Glutamate <=> CoA + N-Acetyl-L-glutamate (R00259, EC 2.3.1.1). Catalysed by glutamate N-acetyltransferase / amino-acid N-acetyltransferase: argJ1 (PCC7821_01633).
Step 2: N-Acetyl-L-glutamate <=> N-Acetyl-L-glutamate 5-phosphate. ATP + N-Acetyl-L-glutamate <=> ADP + N-Acetyl-L-glutamate 5-phosphate (R02649, EC 2.7.2.8). Catalysed by acetylglutamate kinase: argB (PCC7821_04001).
Step 3: N-Acetyl-L-glutamate 5-phosphate <=> N-Acetyl-L-glutamate 5-semialdehyde. N-Acetyl-L-glutamate 5-semialdehyde + Orthophosphate + NADP+ <=> N-Acetyl-L-glutamate 5-phosphate + NADPH + H+ (R03443, EC 1.2.1.38). Catalysed by N-acetyl-gamma-glutamyl-phosphate reductase: argC (PCC7821_01777).
Step 4: N-Acetyl-L-glutamate 5-semialdehyde <=> N-Acetylornithine. N-Acetylornithine + 2-Oxoglutarate <=> N-Acetyl-L-glutamate 5-semialdehyde + L-Glutamate (R02283, EC 2.6.1.11). Catalysed by acetylornithine/N-succinyldiaminopimelate aminotransferase: argD (PCC7821_03981).
Step 5: N-Acetylornithine <=> L-Ornithine. N-Acetylornithine + L-Glutamate <=> L-Ornithine + N-Acetyl-L-glutamate (R02282, EC 2.3.1.35). Catalysed by glutamate N-acetyltransferase / amino-acid N-acetyltransferase: argJ1.

## Guanine ribonucleotide biosynthesis, IMP => GDP,GTP (module M00050, complete in this genome)
Step 1: IMP <=> Xanthosine 5'-phosphate. IMP + NAD+ + H2O <=> Xanthosine 5'-phosphate + NADH + H+ (R01130, EC 1.1.1.205). Catalysed by IMP dehydrogenase: PCC7821_03699.
Step 2: Xanthosine 5'-phosphate <=> GMP. ATP + Xanthosine 5'-phosphate + Ammonia <=> AMP + Diphosphate + GMP (R01230, EC 6.3.5.2). Catalysed by GMP synthase (glutamine-hydrolysing): guaA (PCC7821_04583). Alternatively: ATP + Xanthosine 5'-phosphate + L-Glutamine + H2O <=> AMP + Diphosphate + GMP + L-Glutamate (R01231, EC 6.3.5.2). Catalysed by GMP synthase (glutamine-hydrolysing): guaA.
Step 3: GMP <=> GDP. ATP + GMP <=> ADP + GDP (R00332, EC 2.7.4.8). Catalysed by guanylate kinase: gmk (PCC7821_03274).
Step 4: GDP <=> GTP. ATP + GDP <=> ADP + GTP (R00330, EC 2.7.4.6). Catalysed by nucleoside-diphosphate kinase: ndk (PCC7821_03528).

## Pyrimidine ribonucleotide biosynthesis, UMP => UDP/UTP,CDP/CTP (module M00052, complete in this genome)
Step 1: UMP <=> UDP. ATP + UMP <=> ADP + UDP (R00158, EC 2.7.4.22). Catalysed by uridylate kinase: pyrH (PCC7821_03512).
Step 2: UDP <=> UTP. ATP + UDP <=> ADP + UTP (R00156, EC 2.7.4.6). Catalysed by nucleoside-diphosphate kinase: ndk.
Step 3: UTP <=> CTP. ATP + UTP + Ammonia <=> ADP + Orthophosphate + CTP (R00571, EC 6.3.4.2). Catalysed by CTP synthase: pyrG (PCC7821_02668). Alternatively: ATP + UTP + L-Glutamine + H2O <=> ADP + Orthophosphate + CTP + L-Glutamate (R00573, EC 6.3.4.2). Catalysed by CTP synthase: pyrG.
Step 4: CTP <=> CDP. ATP + CDP <=> ADP + CTP (R00570, EC 2.7.4.6). Catalysed by nucleoside-diphosphate kinase: ndk.

## NAD biosynthesis, aspartate => quinolinate => NAD (module M00115, complete in this genome)
Step 1: L-Aspartate <=> Iminoaspartate. L-Aspartate + Oxygen <=> Iminoaspartate + Hydrogen peroxide (R00481, EC 1.4.3.16). Catalysed by L-aspartate oxidase: nadB (PCC7821_02891).
Step 2: Iminoaspartate <=> Quinolinate. Quinolinate + 2 H2O + Orthophosphate <=> Iminoaspartate + Glycerone phosphate (R04292, EC 2.5.1.72). Catalysed by quinolinate synthase: nadA (PCC7821_00839).
Step 3: Quinolinate <=> Nicotinate D-ribonucleotide. Nicotinate D-ribonucleotide + Diphosphate + CO2 <=> Quinolinate + 5-Phospho-alpha-D-ribose 1-diphosphate (R03348, EC 2.4.2.19). Catalysed by nicotinate-nucleotide pyrophosphorylase (carboxylating): nadC (PCC7821_04082).
Step 4: Nicotinate D-ribonucleotide <=> Deamino-NAD+. ATP + Nicotinate D-ribonucleotide <=> Diphosphate + Deamino-NAD+ (R03005, EC 2.7.7.18). Catalysed by nicotinate-nucleotide adenylyltransferase: nadD (PCC7821_04566).
Step 5: Deamino-NAD+ <=> NAD+. ATP + Deamino-NAD+ + L-Glutamine + H2O <=> AMP + Diphosphate + NAD+ + L-Glutamate (R00257, EC 6.3.5.1). Catalysed by NAD+ synthase (glutamine-hydrolysing): nadE2 (PCC7821_01368).

## Molybdenum cofactor biosynthesis, GTP => molybdenum cofactor (module M00880, complete in this genome)
Step 1: GTP <=> (8S)-3',8-Cyclo-7,8-dihydroguanosine 5'-triphosphate. GTP + S-Adenosyl-L-methionine + Reduced acceptor <=> (8S)-3',8-Cyclo-7,8-dihydroguanosine 5'-triphosphate + 5'-Deoxyadenosine + L-Methionine + Acceptor (R09394, EC 4.1.99.22). Catalysed by GTP 3',8-cyclase: moaA (PCC7821_01308).
Step 2: (8S)-3',8-Cyclo-7,8-dihydroguanosine 5'-triphosphate <=> Precursor Z. (8S)-3',8-Cyclo-7,8-dihydroguanosine 5'-triphosphate + H2O <=> Precursor Z + Diphosphate (R11372, EC 4.6.1.17). Catalysed by cyclic pyranopterin monophosphate synthase: moaC (PCC7821_01704).
Step 3: Precursor Z <=> Molybdopterin. Precursor Z + 2 Thiocarboxy-[sulfur-carrier protein] <=> Molybdopterin + 2 Sulfur-carrier protein (R09395, EC 2.8.1.12). Catalysed by molybdopterin synthase catalytic subunit: moaE (PCC7821_03961).
Step 4: Molybdopterin <=> Adenylated molybdopterin. ATP + Molybdopterin <=> Diphosphate + Adenylated molybdopterin (R09726, EC 2.7.7.75). Catalysed by molybdopterin adenylyltransferase: moaB (PCC7821_04703).
Step 5: Adenylated molybdopterin <=> Molybdoenzyme molybdenum cofactor. Adenylated molybdopterin + Molybdate <=> Molybdoenzyme molybdenum cofactor + AMP + H2O (R09735, EC 2.10.1.1). Catalysed by molybdopterin molybdotransferase: moeA (PCC7821_03000).

## Biotin biosynthesis, BioU pathway, pimeloyl-ACP/CoA => biotin (module M00950, complete in this genome)
Step 1: Pimeloyl-[acyl-carrier protein] <=> 8-Amino-7-oxononanoate. Pimeloyl-[acyl-carrier protein] + L-Alanine <=> 8-Amino-7-oxononanoate + Acyl-carrier protein + CO2 (R10124, EC 2.3.1.47). Catalysed by 8-amino-7-oxononanoate synthase: bioF (PCC7821_02542).
Step 2: New starting compound: Pimeloyl-CoA <=> 8-Amino-7-oxononanoate. Pimeloyl-CoA + L-Alanine <=> 8-Amino-7-oxononanoate + CoA + CO2 (R03210, EC 2.3.1.47). Catalysed by 8-amino-7-oxononanoate synthase: bioF.
Step 3: 8-Amino-7-oxononanoate <=> 8-Amino-7-(carboxyamino)nonanoate. 8-Amino-7-oxononanoate + Protein lysine + CO2 <=> 8-Amino-7-(carboxyamino)nonanoate + [Protein]-(S)-2-amino-6-oxohexanoate (R12935, EC 2.6.1.121). Catalysed by 8-amino-7-oxononanoate carboxylating dehydrogenase: PCC7821_01421.
Step 4: 8-Amino-7-(carboxyamino)nonanoate <=> Dethiobiotin. 8-Amino-7-(carboxyamino)nonanoate + ATP <=> Dethiobiotin + ADP + Orthophosphate (R12934, EC 6.3.3.3). Catalysed by dethiobiotin synthetase: bioD (PCC7821_00798).
Step 5: Dethiobiotin <=> Biotin. Dethiobiotin + Sulfur donor + 2 S-Adenosyl-L-methionine + 2 e- + 2 H+ <=> Biotin + 2 L-Methionine + 2 5'-Deoxyadenosine (R01078, EC 2.8.1.6). Catalysed by biotin synthase: bioB (PCC7821_02086).

## Adenine ribonucleotide biosynthesis, IMP => ADP,ATP (module M00049, complete in this genome)
Step 1: IMP <=> N6-(1,2-Dicarboxyethyl)-AMP. GTP + IMP + L-Aspartate <=> GDP + Orthophosphate + N6-(1,2-Dicarboxyethyl)-AMP (R01135, EC 6.3.4.4). Catalysed by adenylosuccinate synthase: purA (PCC7821_01397).
Step 2: N6-(1,2-Dicarboxyethyl)-AMP <=> AMP. N6-(1,2-Dicarboxyethyl)-AMP <=> Fumarate + AMP (R01083, EC 4.3.2.2). Catalysed by adenylosuccinate lyase: purB.
Step 3: AMP <=> ADP. ATP + AMP <=> 2 ADP (R00127, EC 2.7.4.3). Catalysed by adenylate kinase: adk2 (PCC7821_00748), adk1 (PCC7821_02232).
Step 4: ADP <=> ATP. ATP + NDP <=> ADP + Nucleoside triphosphate (R00331, EC 2.7.4.6). Catalysed by nucleoside-diphosphate kinase: ndk.

## Polyamine biosynthesis, arginine => agmatine => putrescine => spermidine (module M00133, complete in this genome)
Step 1: L-Arginine <=> Agmatine. L-Arginine <=> Agmatine + CO2 (R00566, EC 4.1.1.19). Catalysed by arginine decarboxylase: speA1 (PCC7821_03529).
Step 2: Agmatine <=> Putrescine. Agmatine + H2O <=> Putrescine + Urea (R01157, EC 3.5.3.11). Catalysed by agmatinase: speB2 (PCC7821_00851).
Step 3: New starting compound: S-Adenosyl-L-methionine <=> S-Adenosylmethioninamine. S-Adenosyl-L-methionine + H+ <=> S-Adenosylmethioninamine + CO2 (R00178, EC 4.1.1.50). Catalysed by S-adenosylmethionine decarboxylase: speH (PCC7821_00294).
Step 4: S-Adenosylmethioninamine + Putrescine <=> Spermidine. S-Adenosylmethioninamine + Putrescine <=> 5'-Methylthioadenosine + Spermidine (R01920, EC 2.5.1.16). Catalysed by spermidine synthase: speE (PCC7821_04504).

## Assimilatory sulfate reduction, sulfate => H2S (module M00176, complete in this genome)
Step 1: Sulfate <=> Adenylyl sulfate. ATP + Sulfate <=> Diphosphate + Adenylyl sulfate (R00529, EC 2.7.7.4). Catalysed by sulfate adenylyltransferase: sat (PCC7821_03456).
Step 2: Adenylyl sulfate <=> 3'-Phosphoadenylyl sulfate. ATP + Adenylyl sulfate <=> ADP + 3'-Phosphoadenylyl sulfate (R00509, EC 2.7.1.25). Catalysed by adenylylsulfate kinase: cysC (PCC7821_04896).
Step 3: 3'-Phosphoadenylyl sulfate <=> Sulfite. Thioredoxin + 3'-Phosphoadenylyl sulfate <=> Thioredoxin disulfide + Sulfite + Adenosine 3',5'-bisphosphate (R02021, EC 1.8.4.8). Catalysed by phosphoadenosine phosphosulfate reductase: cysH (PCC7821_03490).
Step 4: Sulfite <=> Hydrogen sulfide. Hydrogen sulfide + 6 Oxidized ferredoxin + 3 H2O <=> Sulfite + 6 Reduced ferredoxin + 6 H+ (R00859, EC 1.8.7.1). Catalysed by sulfite reductase (ferredoxin): sir (PCC7821_00956).

## Glycine cleavage system (module M00621, complete in this genome)
Step 1: Glycine + Lipoylprotein <=> [Protein]-S8-aminomethyldihydrolipoyllysine + CO2 (R03425, EC 1.4.4.2). Catalysed by glycine cleavage system P protein (glycine dehydrogenase): gcvP (PCC7821_00036).
Step 2: [Protein]-S8-aminomethyldihydrolipoyllysine + Tetrahydrofolate <=> Dihydrolipoylprotein + 5,10-Methylenetetrahydrofolate + Ammonia (R04125, EC 2.1.2.10). Catalysed by glycine cleavage system T protein (aminomethyltransferase): gcvT (PCC7821_04114).
Step 3: Dihydrolipoylprotein <=> Lipoylprotein. Dihydrolipoylprotein + NAD+ <=> Lipoylprotein + NADH + H+ (R03815, EC 1.8.1.4). Catalysed by dihydrolipoyl dehydrogenase: lpdA (PCC7821_04825).
Step 4: From the substrate of step 2: Glycine + Tetrahydrofolate <=> Ammonia + 5,10-Methylenetetrahydrofolate. Glycine + Tetrahydrofolate + NAD+ <=> 5,10-Methylenetetrahydrofolate + Ammonia + CO2 + NADH + H+ (R01221, EC 1.4.1.27). Catalysed by glycine cleavage system P protein (glycine dehydrogenase): gcvP; dihydrolipoyl dehydrogenase: lpdA; glycine cleavage system T protein (aminomethyltransferase): gcvT; glycine cleavage system H protein: gcvH (PCC7821_02851).

## Leucine biosynthesis, 2-oxoisovalerate => 2-oxoisocaproate (module M00432, complete in this genome)
Step 1: 3-Methyl-2-oxobutanoic acid + Acetyl-CoA <=> alpha-Isopropylmalate. alpha-Isopropylmalate + CoA <=> Acetyl-CoA + 3-Methyl-2-oxobutanoic acid + H2O (R01213, EC 2.3.3.13). Catalysed by 2-isopropylmalate synthase: leuA (PCC7821_00824), cimA (PCC7821_02138).
Step 2: alpha-Isopropylmalate => (2R,3S)-3-Isopropylmalate. alpha-Isopropylmalate <=> 2-Isopropylmaleate + H2O (R03968, EC 4.2.1.33). Catalysed by 3-isopropylmalate/(R)-2-methylmalate dehydratase large subunit: leuC (PCC7821_04477); 3-isopropylmalate/(R)-2-methylmalate dehydratase small subunit: leuD (PCC7821_04478). Then: (2R,3S)-3-Isopropylmalate <=> 2-Isopropylmaleate + H2O (R04001, EC 4.2.1.33). Catalysed by 3-isopropylmalate/(R)-2-methylmalate dehydratase large subunit: leuC; 3-isopropylmalate/(R)-2-methylmalate dehydratase small subunit: leuD.
Step 3: (2R,3S)-3-Isopropylmalate <=> 4-Methyl-2-oxopentanoate. (2R,3S)-3-Isopropylmalate + NAD+ <=> (2S)-2-Isopropyl-3-oxosuccinate + NADH + H+ (R04426, EC 1.1.1.85). Catalysed by 3-isopropylmalate dehydrogenase: leuB (PCC7821_01620). Then: 4-Methyl-2-oxopentanoate + CO2 <=> (2S)-2-Isopropyl-3-oxosuccinate (R01652). Non-enzymatic.

## Fatty acid biosynthesis, initiation (module M00082, complete in this genome)
Step 1: Acetyl-CoA <=> Malonyl-CoA. ATP + Acetyl-CoA + HCO3- <=> ADP + Orthophosphate + Malonyl-CoA (R00742, EC 6.4.1.2). Catalysed by acetyl-CoA carboxylase, biotin carboxylase subunit: accC (PCC7821_04807); acetyl-CoA carboxylase carboxyl transferase subunit alpha: accA (PCC7821_01894); acetyl-CoA carboxylase carboxyl transferase subunit beta: accD (PCC7821_02907); acetyl-CoA carboxylase biotin carboxyl carrier protein: accB (PCC7821_01030).
Step 2: Malonyl-CoA <=> Malonyl-[acyl-carrier protein]. Malonyl-CoA + Acyl-carrier protein <=> CoA + Malonyl-[acyl-carrier protein] (R01626, EC 2.3.1.39). Catalysed by [acyl-carrier-protein] S-malonyltransferase: fabD (PCC7821_01159).
Step 3: From the substrate of step 1: Acetyl-CoA <=> Acetyl-[acyl-carrier protein]. Reaction R01624. No gene is listed for this step.
Step 4: Acetyl-[acyl-carrier protein] + Malonyl-[acyl-carrier protein] <=> Acetoacetyl-[acp]. Reaction R04355 (fabF), as in step 1 of module M00083.
  Alternative to steps 3-4: Acetyl-CoA + Malonyl-[acyl-carrier protein] <=> Acetoacetyl-[acp]. Acetyl-CoA + Malonyl-[acyl-carrier protein] <=> Acetoacetyl-[acp] + CoA + CO2 (R10707, EC 2.3.1.180). Catalysed by 3-oxoacyl-[acyl-carrier-protein] synthase III: fabH (PCC7821_01160).

## Pyruvate oxidation, pyruvate => acetyl-CoA (module M00307, complete in this genome)
Step 1: Pyruvate + Thiamin diphosphate => 2-(alpha-Hydroxyethyl)thiamine diphosphate. Pyruvate + Thiamin diphosphate <=> 2-(alpha-Hydroxyethyl)thiamine diphosphate + CO2 (R00014, EC 1.2.4.1, 2.2.1.6). Catalysed by pyruvate dehydrogenase E1 component subunit alpha: pdhA (PCC7821_03224); pyruvate dehydrogenase E1 component subunit beta: pdhB (PCC7821_02709); acetolactate synthase I/II/III large subunit: ilvY, alsS; acetolactate synthase I/III small subunit: ilvH.
Step 2: 2-(alpha-Hydroxyethyl)thiamine diphosphate + Enzyme N6-(lipoyl)lysine <=> [Dihydrolipoyllysine-residue acetyltransferase] S-acetyldihydrolipoyllysine + Thiamin diphosphate (R03270, EC 1.2.4.1). Catalysed by pyruvate dehydrogenase E1 component subunit alpha: pdhA; pyruvate dehydrogenase E1 component subunit beta: pdhB.
Step 3: [Dihydrolipoyllysine-residue acetyltransferase] S-acetyldihydrolipoyllysine => Acetyl-CoA + Enzyme N6-(dihydrolipoyl)lysine. Acetyl-CoA + Enzyme N6-(dihydrolipoyl)lysine <=> CoA + [Dihydrolipoyllysine-residue acetyltransferase] S-acetyldihydrolipoyllysine (R02569, EC 2.3.1.12). Catalysed by pyruvate dehydrogenase E2 component (dihydrolipoyllysine-residue acetyltransferase): LTA2 (PCC7821_03742).
  Alternative to steps 1-3: Pyruvate <=> Acetyl-CoA. Pyruvate + CoA + NAD+ <=> Acetyl-CoA + CO2 + NADH + H+ (R00209, EC 1.2.1.104). Catalysed by pyruvate dehydrogenase E1 component subunit alpha: pdhA; pyruvate dehydrogenase E1 component subunit beta: pdhB; dihydrolipoyl dehydrogenase: lpdA; pyruvate dehydrogenase E2 component (dihydrolipoyllysine-residue acetyltransferase): LTA2. Alternatively: 2 Reduced ferredoxin + Acetyl-CoA + CO2 + 2 H+ <=> 2 Oxidized ferredoxin + Pyruvate + CoA (R01196, EC 1.2.7.1). Catalysed by pyruvate-ferredoxin/flavodoxin oxidoreductase: nifJ (PCC7821_00221). Alternatively: Pyruvate + CoA + Oxidized flavodoxin <=> Acetyl-CoA + CO2 + Reduced flavodoxin (R10866, EC 1.2.8.1). Catalysed by pyruvate-ferredoxin/flavodoxin oxidoreductase: nifJ.
Step 4: Enzyme N6-(dihydrolipoyl)lysine <=> Enzyme N6-(lipoyl)lysine. Enzyme N6-(dihydrolipoyl)lysine + NAD+ <=> Enzyme N6-(lipoyl)lysine + NADH + H+ (R07618, EC 1.8.1.4). Catalysed by dihydrolipoyl dehydrogenase: lpdA.

## dTDP-L-Rha biosynthesis, Glc-1P => dTDP-L-Rha (module M00793, complete in this genome)
Step 1: D-Glucose 1-phosphate <=> dTDP-glucose. dTTP + D-Glucose 1-phosphate <=> Diphosphate + dTDP-glucose (R02328, EC 2.7.7.24). Catalysed by glucose-1-phosphate thymidylyltransferase: oleS (PCC7821_00934).
Step 2: dTDP-glucose <=> dTDP-4-oxo-6-deoxy-D-glucose. dTDP-glucose <=> dTDP-4-oxo-6-deoxy-D-glucose + H2O (R06513, EC 4.2.1.46). Catalysed by dTDP-glucose 4,6-dehydratase: rfbB (PCC7821_03800).
Step 3: dTDP-4-oxo-6-deoxy-D-glucose <=> dTDP-4-dehydro-beta-L-rhamnose (R06514, EC 5.1.3.13). Catalysed by dTDP-4-dehydrorhamnose 3,5-epimerase: rmlC (PCC7821_00936), rfbC (PCC7821_04165).
Step 4: dTDP-4-dehydro-beta-L-rhamnose <=> dTDP-L-rhamnose. dTDP-L-rhamnose + NADP+ <=> dTDP-4-dehydro-beta-L-rhamnose + NADPH + H+ (R02777, EC 1.1.1.133). Catalysed by dTDP-4-dehydrorhamnose reductase: rmlD (PCC7821_00935), Mat2b (PCC7821_04108).

## Glycogen biosynthesis, glucose-1P => glycogen/starch (module M00854, complete in this genome)
Step 1: D-Glucose 1-phosphate <=> UDP-glucose. UTP + D-Glucose 1-phosphate <=> Diphosphate + UDP-glucose (R00289, EC 2.7.7.9). Catalysed by UTP---glucose-1-phosphate uridylyltransferase: cugP (PCC7821_04068).
Step 2: UDP-glucose <=> Amylose. Reaction R00292. No gene is listed for this step.
Step 3: From the substrate of step 1: D-Glucose 1-phosphate <=> ADP-glucose. ATP + D-Glucose 1-phosphate <=> Diphosphate + ADP-glucose (R00948, EC 2.7.7.27). Catalysed by glucose-1-phosphate adenylyltransferase: glgC (PCC7821_02034).
Step 4: ADP-glucose <=> Amylose. ADP-glucose + Amylose <=> ADP + Amylose (R02421, EC 2.4.1.21). Catalysed by starch synthase: glgA1 (PCC7821_02403), glgA1 (PCC7821_04545).
Step 5: Amylose <=> Starch (R02110, EC 2.4.1.18). Catalysed by 1,4-alpha-glucan branching enzyme: glgB (PCC7821_00184), treZ (PCC7821_04337); 1,4-alpha-glucan branching enzyme: PCC7821_02019.

## Lipoic acid biosynthesis, plants and bacteria, octanoyl-ACP => dihydrolipoyl-E2/H (module M00881, complete in this genome)
Step 1: Octanoyl-[acp] <=> [Lipoyl-carrier protein E2]-N6-octanoyl-L-lysine. Octanoyl-[acp] + Lipoyl-carrier protein E2 <=> [Lipoyl-carrier protein E2]-N6-octanoyl-L-lysine + Acyl-carrier protein (R12427, EC 2.3.1.181). Catalysed by lipoyl(octanoyl) transferase: lipB (PCC7821_00563).
Step 2: [Lipoyl-carrier protein E2]-N6-octanoyl-L-lysine <=> Enzyme N6-(dihydrolipoyl)lysine. [Lipoyl-carrier protein E2]-N6-octanoyl-L-lysine + [Fe-S] cluster scaffold protein carrying a [4Fe-4S]2+ cluster + 2 S-Adenosyl-L-methionine + 2 Reduced [2Fe-2S] ferredoxin + 8 H+ <=> Enzyme N6-(dihydrolipoyl)lysine + [Fe-S] cluster scaffold protein + 2 Hydrogen sulfide + 4 Fe2+ + 2 L-Methionine + 2 5'-Deoxyadenosine + 2 Oxidized [2Fe-2S] ferredoxin (R12423, EC 2.8.1.8). Catalysed by lipoyl synthase: lipA1 (PCC7821_01132), lipA2 (PCC7821_04367).
Step 3: From the substrate of step 1: Octanoyl-[acp] <=> [Glycine cleavage system H]-N6-octanoyl-L-lysine. Octanoyl-[acp] + Glycine cleavage system H <=> [Glycine cleavage system H]-N6-octanoyl-L-lysine + Acyl-carrier protein (R12428, EC 2.3.1.181). Catalysed by lipoyl(octanoyl) transferase: lipB.
Step 4: [Glycine cleavage system H]-N6-octanoyl-L-lysine <=> Dihydrolipoylprotein. [Glycine cleavage system H]-N6-octanoyl-L-lysine + [Fe-S] cluster scaffold protein carrying a [4Fe-4S]2+ cluster + 2 S-Adenosyl-L-methionine + 2 Reduced [2Fe-2S] ferredoxin + 8 H+ <=> Dihydrolipoylprotein + [Fe-S] cluster scaffold protein + 2 Hydrogen sulfide + 4 Fe2+ + 2 L-Methionine + 2 5'-Deoxyadenosine + 2 Oxidized [2Fe-2S] ferredoxin (R12424, EC 2.8.1.8). Catalysed by lipoyl synthase: lipA1, lipA2.

## Guanine ribonucleotide degradation, GMP => Urate (module M00959, complete in this genome)
Step 1: GMP <=> Guanosine. GMP + H2O <=> Guanosine + Orthophosphate (R01227, EC 3.1.3.5). Catalysed by 5'/3'-nucleotidase: surE, PCC7821_03579; 5'-nucleotidase / UDP-sugar diphosphatase: yfkN, mggB.
Step 2: Guanosine <=> Guanine. Guanosine + Orthophosphate <=> Guanine + alpha-D-Ribose 1-phosphate (R02147, EC 2.4.2.1). Catalysed by purine-nucleoside/S-methyl-5'-thioadenosine phosphorylase / adenosine deaminase: PCC7821_02937.
Step 3: Guanine <=> Xanthine. Guanine + H2O <=> Xanthine + Ammonia (R01676, EC 3.5.4.3). Catalysed by guanine deaminase: guaD (PCC7821_02347).
Step 4: Xanthine <=> Urate. Reaction R02103 (XDH2, XDH), as in step 7 of module M00958.

## Zeaxanthin biosynthesis, lycopene => beta-carotene => zeaxanthin (module M01045, complete in this genome)
Step 1: Lycopene <=> gamma-Carotene (R05341, EC 5.5.1.19). Catalysed by lycopene cyclase CruA: PCC7821_00214; lycopene cyclase CruP: PCC7821_02335.
Step 2: gamma-Carotene <=> beta-Carotene (R03824, EC 5.5.1.19). Catalysed by lycopene cyclase CruA: PCC7821_00214; lycopene cyclase CruP: PCC7821_02335.
Step 3: beta-Carotene => beta-Cryptoxanthin. beta-Carotene + 2 Reduced ferredoxin + H+ + Oxygen <=> beta-Cryptoxanthin + 2 Oxidized ferredoxin + H2O (R07558, EC 1.14.13.-). Catalysed by beta-carotene hydroxylase: PCC7821_01524.
Step 4: beta-Cryptoxanthin => Zeaxanthin. beta-Cryptoxanthin + 2 Reduced ferredoxin + H+ + Oxygen <=> Zeaxanthin + 2 Oxidized ferredoxin + H2O (R07559, EC 1.14.13.-). Catalysed by beta-carotene hydroxylase: PCC7821_01524.

## C10-C20 isoprenoid biosynthesis, bacteria (module M00364, complete in this genome)
Step 1: Dimethylallyl diphosphate + Isopentenyl diphosphate <=> Geranyl diphosphate. Dimethylallyl diphosphate + Isopentenyl diphosphate <=> Diphosphate + Geranyl diphosphate (R01658, EC 2.5.1.1). Catalysed by geranylgeranyl diphosphate synthase, type II: idsA (PCC7821_00163), crtE (PCC7821_00446).
Step 2: Geranyl diphosphate + Isopentenyl diphosphate <=> trans,trans-Farnesyl diphosphate. Geranyl diphosphate + Isopentenyl diphosphate <=> Diphosphate + trans,trans-Farnesyl diphosphate (R02003, EC 2.5.1.10). Catalysed by geranylgeranyl diphosphate synthase, type II: idsA, crtE.
Step 3: trans,trans-Farnesyl diphosphate + Isopentenyl diphosphate <=> Geranylgeranyl diphosphate. trans,trans-Farnesyl diphosphate + Isopentenyl diphosphate <=> Diphosphate + Geranylgeranyl diphosphate (R02061, EC 2.5.1.29). Catalysed by geranylgeranyl diphosphate synthase, type II: idsA, crtE.

## Proline biosynthesis, glutamate => proline (module M00015, complete in this genome)
Step 1: L-Glutamate <=> L-Glutamyl 5-phosphate. ATP + L-Glutamate <=> ADP + L-Glutamyl 5-phosphate (R00239, EC 2.7.2.11). Catalysed by glutamate 5-kinase: proB (PCC7821_03354).
Step 2: L-Glutamyl 5-phosphate <=> L-Glutamate 5-semialdehyde. L-Glutamate 5-semialdehyde + Orthophosphate + NADP+ <=> L-Glutamyl 5-phosphate + NADPH + H+ (R03313, EC 1.2.1.41). Catalysed by glutamate-5-semialdehyde dehydrogenase: proA2 (PCC7821_00425), proA (PCC7821_01474).
Step 3: L-Glutamate 5-semialdehyde <=> (S)-1-Pyrroline-5-carboxylate. L-Glutamate 5-semialdehyde <=> (S)-1-Pyrroline-5-carboxylate + H2O (R03314). Non-enzymatic.
Step 4: (S)-1-Pyrroline-5-carboxylate <=> L-Proline. L-Proline + NADP+ <=> (S)-1-Pyrroline-5-carboxylate + NADPH + H+ (R01251, EC 1.5.1.2). Catalysed by pyrroline-5-carboxylate reductase: proC (PCC7821_00737).

## Coenzyme A biosynthesis, pantothenate => CoA (module M00120, complete in this genome)
Step 1: Pantothenate <=> D-4'-Phosphopantothenate. ATP + Pantothenate <=> ADP + D-4'-Phosphopantothenate (R03018, EC 2.7.1.33). Catalysed by type III pantothenate kinase: coaX (PCC7821_03644).
Step 2: D-4'-Phosphopantothenate <=> (R)-4'-Phosphopantothenoyl-L-cysteine. Reaction R04230 or R04231. No gene is listed for this step.
Step 3: (R)-4'-Phosphopantothenoyl-L-cysteine <=> Pantetheine 4'-phosphate. Reaction R03269. No gene is listed for this step.
